Starch and sucrose metabolism in Saccharomyces cerevisiae S288C
Subsystem of Model Exported from COBRA Toolbox (hongzhonglu/yeast_GEM_multi_omics_analysis), a genome-scale metabolic model of Saccharomyces cerevisiae S288C. It holds 10 reactions and 23 genes.

reaction | equation | compartment | EC | gene rule | PMID
1,3-beta-glucan synthase | UDP-D-glucose -> (1->3)-beta-D-glucan + H+ + UDP | cytoplasm | - | (RHO1 [YPR165W] and FKS1 [YLR342W]) or (RHO1 [YPR165W] and GSC2 [YGR032W]) or (RHO1 [YPR165W] and FKS3 [YMR306W]) | -
1,6-beta-glucan synthase | UDP-D-glucose -> (1->6)-beta-D-glucan + H+ + UDP | cytoplasm | - | SKN1 [YGR143W] or KRE6 [YPR159W] | -
alpha,alpha-trehalase | H2O + trehalose -> 2 D-glucose | cytoplasm | - | ATH1 [YPR026W] or NTH2 [YBR001C] | -
alpha,alpha-trehalose-phosphate synthase (UDP-forming) | D-glucose 6-phosphate + UDP-D-glucose -> alpha,alpha-trehalose 6-phosphate + H+ + UDP | cytoplasm | - | (TPS1 [YBR126C] and TPS2 [YDR074W] and TSL1 [YML100W]) or (TPS1 [YBR126C] and TPS2 [YDR074W] and TPS3 [YMR261C]) | -
trehalose-phosphatase | alpha,alpha-trehalose 6-phosphate + H2O -> phosphate + trehalose | cytoplasm | - | (TPS1 [YBR126C] and TPS2 [YDR074W] and TSL1 [YML100W]) or (TPS1 [YBR126C] and TPS2 [YDR074W] and TPS3 [YMR261C]) | -
alpha,alpha-trehalase | H2O + trehalose -> 2 D-glucose | cytoplasm | - | NTH1 [YDR001C] | -
exo-1,3-beta-glucan glucohydrase | (1->3)-beta-D-glucan + H2O -> D-glucose | cytoplasm | - | EXG2 [YDR261C] or BGL2 [YGR282C] or EXG1 [YLR300W] or DSE4 [YNR067C] or SPR1 [YOR190W] | -
glycogen (starch) synthase | UDP-D-glucose -> glycogen + H+ + UDP | cytoplasm | - | (GSY1 [YFR015C] and GLG2 [YJL137C]) or (GSY1 [YFR015C] and GLG1 [YKR058W]) or (GLG2 [YJL137C] and GSY2 [YLR258W]) or (GLG1 [YKR058W] and GSY2 [YLR258W]) | -
glycogen phosphorylase | glycogen + phosphate -> D-glucose 1-phosphate | cytoplasm | - | GPH1 [YPR160W] | -
alpha-glucosidase | H2O + 6-O-alpha-D-glucopyranosyl-D-fructofuranose -> D-fructose + D-glucose | cytoplasm | - | - | -